One carbon pool by folate - Helicobacter pylori F57
KEGG pathway hex00670
Organism: Helicobacter pylori F57 (Prokaryotes > Bacteria > Campylobacterota > Helicobacter)
The steps and any description are KEGG's general ones. This genome's genes are matched to them by orthology.
Class: Metabolism > Metabolism of cofactors and vitamins

C1-unit interconversion, prokaryotes (module M00140, partly present):
Step 1: Tetrahydrofolate <=> 5,10-Methylenetetrahydrofolate. 5,10-Methylenetetrahydrofolate + Glycine + H2O <=> Tetrahydrofolate + L-Serine (R00945, EC 2.1.2.1). Catalysed by glycine hydroxymethyltransferase: glyA (HPF57_0202).
Step 2: 5,10-Methylenetetrahydrofolate <=> 5,10-Methenyltetrahydrofolate. 5,10-Methylenetetrahydrofolate + NADP+ <=> 5,10-Methenyltetrahydrofolate + NADPH (R01220, EC 1.5.1.5). Catalysed by methylenetetrahydrofolate dehydrogenase (NADP+) / methenyltetrahydrofolate cyclohydrolase: folD (HPF57_0602).
Step 3: 5,10-Methenyltetrahydrofolate <=> 10-Formyltetrahydrofolate. 5,10-Methenyltetrahydrofolate + H2O <=> 10-Formyltetrahydrofolate + H+ (R01655, EC 3.5.4.9). Catalysed by methylenetetrahydrofolate dehydrogenase (NADP+) / methenyltetrahydrofolate cyclohydrolase: folD.
Step 4: 10-Formyltetrahydrofolate <=> Tetrahydrofolate. Reaction R00943. No gene is listed for this step.

Further reactions:
L-Methionine => S-Adenosyl-L-methionine. Orthophosphate + Diphosphate + S-Adenosyl-L-methionine <=> ATP + L-Methionine + H2O (R00177, EC 2.5.1.6). Catalysed by S-adenosylmethionine synthetase: metK (HPF57_0215).
5,10-Methylenetetrahydrofolate <=> Tetrahydrofolate. 5,10-Methylenetetrahydrofolate + dUMP + NADPH + H+ <=> Tetrahydrofolate + dTMP + NADP+ (R06613, EC 2.1.1.148). Catalysed by thymidylate synthase (FAD): thyX (HPF57_1445).
10-Formyltetrahydrofolate => Tetrahydrofolate. 10-Formyltetrahydrofolate + H2O <=> Formate + Tetrahydrofolate (R00944, EC 3.5.1.10). Catalysed by formyltetrahydrofolate deformylase: purU (HPF57_1347).
